One subsystem of GCA_000828055.2 (dienerlab/2026_strain_course), a genome-scale metabolic model of an organism or community that the file does not name: 15 reactions and 14 genes.

- ATP + NAD => H+ + ADP + NADP in the cytosol. ATP:NAD+ 2'-phosphotransferase (EC 2.7.1.23), encoded by CP010523_2_1182. KEGG R00104; MetaNetX MNXR101882.
- NAD + NADPH <=> NADH + NADP in the cytosol. NADPH:NAD+ oxidoreductase (B-specific) (EC 7.1.1.1), encoded by CP010523_2_2724 and CP010523_2_2725. KEGG R00112; MetaNetX MNXR101898.
- H2O + NADP => Phosphate + NAD in the cytosol. NADP+ 2'-phosphohydrolase (EC 3.1.3.2, 3.1.3.1), encoded by CP010523_2_1615 or CP010523_2_244 or CP010523_2_3072 or CP010523_2_3074 or CP010523_2_3349 or CP010523_2_3739 or CP010523_2_4054 or CP010523_2_452 or CP010523_2_4798 or CP010523_2_535 or CP010523_2_990. KEGG R00118; MetaNetX MNXR101798.
- H2O + FMN => Phosphate + Riboflavin in the cytosol. Riboflavin-5-phosphate phosphohydrolase (acid optimum) (EC 3.1.3.2, 3.1.3.1), encoded by CP010523_2_1615 or CP010523_2_244 or CP010523_2_3072 or CP010523_2_3074 or CP010523_2_3349 or CP010523_2_3739 or CP010523_2_4054 or CP010523_2_452 or CP010523_2_4798 or CP010523_2_535 or CP010523_2_990. KEGG R00548; MetaNetX MNXR95393.
- H2O + Glycerone-phosphate => Phosphate + Glycerone in the cytosol. Glycerone phosphate phosphohydrolase (alkaline optimum) (EC 3.1.3.2, 3.1.3.1), encoded by CP010523_2_1615 or CP010523_2_244 or CP010523_2_3072 or CP010523_2_3074 or CP010523_2_3349 or CP010523_2_3739 or CP010523_2_4054 or CP010523_2_452 or CP010523_2_4798 or CP010523_2_535 or CP010523_2_990. KEGG R01010; MetaNetX MNXR95764.
- H2O + Thiamine phosphate => Phosphate + Thiamin in the cytosol. thiamin monophosphate phosphohydrolase (EC 3.1.3.2, 3.1.3.1), encoded by CP010523_2_1615 or CP010523_2_244 or CP010523_2_3072 or CP010523_2_3074 or CP010523_2_3349 or CP010523_2_3739 or CP010523_2_4054 or CP010523_2_452 or CP010523_2_4798 or CP010523_2_535 or CP010523_2_990. KEGG R02135; MetaNetX MNXR104823.
- H2O + 4-Nitrophenyl phosphate => Phosphate + PNP in the cytosol. 4-Nitrophenyl phosphate phosphohydrolase (EC 3.1.3.2, 3.1.3.1), encoded by CP010523_2_1615 or CP010523_2_244 or CP010523_2_3072 or CP010523_2_3074 or CP010523_2_3349 or CP010523_2_3739 or CP010523_2_4054 or CP010523_2_452 or CP010523_2_4798 or CP010523_2_535 or CP010523_2_990. KEGG R03024; MetaNetX MNXR107896.
- 3 H2O + 7,8-Dihydroneopterin 3'-triphosphate => 3 Phosphate + 2 H+ + Dihydroneopterin in the cytosol. 2-Amino-4-hydroxy-6-(erythro-1,2,3-trihydroxypropyl) dihydropteridine triphosphate phosphohydrolase (alkaline optimum) (EC 3.1.3.2, 3.1.3.1), encoded by CP010523_2_1615 or CP010523_2_244 or CP010523_2_3072 or CP010523_2_3074 or CP010523_2_3349 or CP010523_2_3739 or CP010523_2_4054 or CP010523_2_452 or CP010523_2_4798 or CP010523_2_535 or CP010523_2_990. MetaNetX MNXR95665.
- NADH [cytosol] + NADP [cytosol] + 2 H+ [extracellular space] => 2 H+ [cytosol] + NAD [cytosol] + NADPH [cytosol]. NAD(P) transhydrogenase (periplasm) (EC 7.1.1.1), encoded by CP010523_2_2724 and CP010523_2_2725.
- NAD + GTP => H+ + NADP + GDP in the cytosol. NAD kinase (GTP) (EC 2.7.1.23), encoded by CP010523_2_1182.
- NAD + dATP => H+ + NADP + dADP in the cytosol. NAD kinase (dATP) (EC 2.7.1.23), encoded by CP010523_2_1182.
- NAD + dGTP => H+ + NADP + dGDP in the cytosol. NAD kinase (dGTP) (EC 2.7.1.23), encoded by CP010523_2_1182.
- NAD + dCTP => H+ + NADP + dCDP in the cytosol. NAD kinase (dCTP) (EC 2.7.1.23), encoded by CP010523_2_1182.
- NAD + TTP => H+ + NADP + dTDP in the cytosol. NAD kinase (dTTP) (EC 2.7.1.23), encoded by CP010523_2_1182.
- H2O + ethylphosphate => Phosphate + Ethanol in the cytosol. alkaline phosphatase (EC 3.1.3.2, 3.1.3.1), encoded by CP010523_2_1615 or CP010523_2_244 or CP010523_2_3072 or CP010523_2_3074 or CP010523_2_3349 or CP010523_2_3739 or CP010523_2_4054 or CP010523_2_452 or CP010523_2_4798 or CP010523_2_535 or CP010523_2_990.

Genes: CP010523_2_1182, CP010523_2_2724, CP010523_2_2725, CP010523_2_1615, CP010523_2_244, CP010523_2_3072, CP010523_2_3074, CP010523_2_3349, CP010523_2_3739, CP010523_2_4054, CP010523_2_452, CP010523_2_4798, CP010523_2_535, CP010523_2_990

Subsystem: NAD phosphorylation and dephosphorylation